1249615.4 (emmamglass/PATHGENN): Exchange and demand reactions
Organism: Mycobacterium tuberculosis K
54 reactions.

Boundary reactions, extracellular, both ways: L-Alanine; L-Arginine; L-Asparagine; L-Aspartate; L-Cysteine; L-Glutamine; L-Glutamate; Glycine; L-Histidine; L-Isoleucine; L-Leucine; L-Lysine; L-Methionine; L-Phenylalanine; L-Proline; L-Serine; L-Threonine; L-Tryptophan; L-Tyrosine; L-Valine; D-Glucose; Co2+; Mn2+; Mg; Na+; Ca2+; Fe2+; K+; Cl-.
Boundary reactions, cytosol, both ways: Mn2+; (2R)-2-azaniumyl-4-{[(2R)-2-azaniumyl-2-carboxylatoethyl]sulfanyl}butanoate; K+; L-Tryptophan; Fe2+; Mg; L-Arginine; L-Histidinol; L-Phenylalanine; L-Lysine; L-Isoleucine; Cl-; CELB; Ca2+; L-Tyrosine; L-Threonine; Oxidized glutathione; Na+; L-Leucine; L-Histidine; Citrulline; Sucrose; L-Valine; TRHL; Co2+.